One subsystem of AGORA2 Escherichia coli PA13, a genome-scale metabolic model of Escherichia coli PA13, version 2.01: 12 reactions and 11 genes.

1. 3-methyl-2-oxobutanoate hydroxymethyltransferase, EC 2.1.2.11
   3-methyl-2-oxobutanoate + Water + 5,10-Methylenetetrahydrofolate => 2-Dehydropantoate + 5,6,7,8-Tetrahydrofolate  (cytosol)
   Genes: 1051350.3.133.peg

2. 2-dehydropantoate 2-reductase, EC 1.1.1.169
   2-Dehydropantoate + proton + Nicotinamide adenine dinucleotide phosphate - reduced => Nicotinamide adenine dinucleotide phosphate + (R)-Pantoate  (cytosol)
   Genes: 1051350.3.517.peg

3. pantothenate synthase, EC 6.3.2.1
   beta-alanine + ATP + (R)-Pantoate => AMP + proton + (R)-Pantothenate + Diphosphate  (cytosol)
   Genes: 1051350.3.132.peg

4. Pantothenate Kinase, EC 2.7.1.33
   ATP + (R)-Pantothenate => D-4-Phosphopantothenate + ADP + proton  (cytosol)
   Genes: 1051350.3.3147_7.peg

5. Phosphopantothenate-Cysteine Ligase, EC 6.3.2.-, 6.3.2.5
   D-4-Phosphopantothenate + ATP + L-cysteine => N-((R)-4-Phosphopantothenoyl)-L-cysteine + AMP + proton + Diphosphate  (cytosol)
   Genes: BC07_RS04750

6. Phosphopantothenoylcysteine Decarboxylase, EC 4.1.1.36
   N-((R)-4-Phosphopantothenoyl)-L-cysteine + proton => Carbon dioxide + Pantetheine 4-phosphate  (cytosol)
   Genes: 1051350.3.4194.peg

7. Phosphopantetheine Adenylyltransferase (Ec 2.7.7.3)
   ATP + proton + Pantetheine 4-phosphate => Dephospho-CoA + Diphosphate  (cytosol)
   Genes: 1051350.3.4189_15.peg

8. Dephospho Coenzyme A Kinase, EC 2.7.1.24
   ATP + Dephospho-CoA => ADP + Coenzyme A + proton  (cytosol)
   Genes: 1051350.3.5144_12.peg

9. ATP:Pantothenate 4-Phosphotransferase, EC 2.7.1.33
   ATP + pantetheine <=> ADP + proton + Pantetheine 4-phosphate  (cytosol)
   Genes: 1051350.3.3147_7.peg

10. (R)-4-Phosphopantothenate:L-Cysteine Ligase Ec:6.3.2.5
   D-4-Phosphopantothenate + CTP + L-cysteine => N-((R)-4-Phosphopantothenoyl)-L-cysteine + CMP + proton + Diphosphate  (cytosol)
   Genes: 1051350.3.4194.peg

11. acyl-carrier protein synthase, EC 2.7.8.7
   apoprotein + Coenzyme A => acyl carrier protein + proton + adenosine 3,5-bismonophosphate(4-)  (cytosol)
   Genes: BC07_RS18830 or BC07_RS09700

12. [acyl-carrier-protein] phosphodiesterase, EC 3.1.4.14
   acyl carrier protein + Water => apoprotein + proton + Pantetheine 4-phosphate  (cytosol)
   Genes: BC07_RS21665

Subsystem: CoA synthesis